Model Exported from COBRA Toolbox (jensenlab/BacterAI): Streptomycin biosynthesis
Organism: an organism or community that the file does not name
5 reactions and 6 genes.
The model file names no subsystems; reactions are grouped by the subsystem or pathway that their identifiers have in BiGG, VMH, KEGG or MetaCyc, so a group may be only a fragment of its pathway.

- ATP + D-Glucose => ADP + H+ + D-glucose-6-phosphate in the cytosol. ATP:D-glucose 6-phosphotransferase (EC 2.7.1.2), encoded by SGO_1144.
- Glucose-1-phosphate + TTP <=> PPi + dTDPglucose in the cytosol. dTTP:alpha-D-glucose-1-phosphate thymidylyltransferase (EC 2.7.7.24), encoded by SGO_1009.
- dTDPglucose => H2O + dTDP-4-oxo-6-deoxy-D-glucose in the cytosol. dTDPglucose 4,6-hydro-lyase (EC 4.2.1.46), encoded by SGO_1011 or SGO_2016.
- dTDP-4-oxo-6-deoxy-D-glucose => dTDP-4-oxo-L-rhamnose in the cytosol. dTDP-4-dehydro-6-deoxy-D-glucose 3,5-epimerase (EC 5.1.3.13), encoded by SGO_1010.
- NADPH + H+ + dTDP-4-oxo-L-rhamnose => NADP + dTDP-rhamnose in the cytosol. dTDP-6-deoxy-L-mannose:NADP+ 4-oxidoreductase (EC 1.1.1.133), encoded by SGO_1020.

Genes: SGO_1144, SGO_1009, SGO_1011, SGO_2016, SGO_1010, SGO_1020